One subsystem of KBase model GCF_000019665.1, a genome-scale metabolic model of Methylacidiphilum infernorum V4: 5 reactions and 6 genes.
The model file names no subsystems; reactions are grouped by the subsystem or pathway that their identifiers have in BiGG, VMH, KEGG or MetaCyc, so a group may be only a fragment of its pathway.

1. ATP:D-ribulose-5-phosphate 1-phosphotransferase, EC 2.7.1.19
   ATP + D-Ribulose5-phosphate <=> ADP + H+ + D-Ribulose 1,5-bisphosphate  (cytosol)
   Genes: MINF_RS07465

2. 3-phospho-D-glycerate carboxy-lyase (dimerizing; D-ribulose-1,5-bisphosphate-forming), EC 4.1.1.39
   H2O + CO2 + D-Ribulose 1,5-bisphosphate <=> 2 H+ + 2 3-Phosphoglycerate  (cytosol)
   Genes: MINF_RS05645 or MINF_RS05640

3. Sedoheptulose 1,7-bisphosphate D-glyceraldehyde-3-phosphate-lyase, EC 4.1.2.-, 4.1.2.13
   Sedoheptulose 1,7-bisphosphate <=> Glycerone-phosphate + D-Erythrose4-phosphate  (cytosol)
   Genes: MINF_RS01265

4. D-Fructose 6-phosphate:D-glyceraldehyde-3-phosphate glycolaldehyde transferase, EC 2.2.1.1
   D-fructose-6-phosphate + Glyceraldehyde3-phosphate <=> D-Xylulose5-phosphate + D-Erythrose4-phosphate  (cytosol)
   Genes: MINF_RS05625

5. D-fructose-6-phosphate D-erythrose-4-phosphate-lyase (adding phosphate; acetyl-phosphate-forming), EC 4.1.2.22
   Phosphate + D-fructose-6-phosphate => H2O + Acetylphosphate + D-Erythrose4-phosphate  (cytosol)
   Genes: MINF_RS04045

Genes: MINF_RS07465, MINF_RS01265, MINF_RS05645, MINF_RS05640, MINF_RS04045, MINF_RS05625

Subsystem: Carbon fixation in photosynthetic organisms